Lactobacillus_plantarum (mifne/co-cultivation-metabolic-atlas): genome-scale metabolic model of Lactiplantibacillus plantarum WCFS1
File Lactobacillus_plantarum.xml in the GitHub repository mifne/co-cultivation-metabolic-atlas.
curation: MODEL2210190005 network repaired using the WCFS1-specific iBT721 biomass equation and UGMDDS2 reaction. No exchange or nutrient-bypass reaction was added.

The model has 1209 reactions, 976 metabolites and 913 genes. Metabolites by compartment: cytoplasm 824, extracellular 152.

Subsystems (reactions, genes):
- Transport reactions: 178, 180
- Exchange: 147, 0
- Purine and pyrimidine metabolism: 141, 77
- Vitamin compounds metabolism: 110, 88
- Fatty acid biosynthesis: 69, 21
- Not in pathways: 66, 80
- Alternate carbon metabolism: 59, 73
- Phenylalanine, tyrosine and tryptophan biosynthesis: 33, 32
- Starch and sucrose metabolism: 31, 39
- Cysteine and methionine metabolism: 30, 20
- Terpenoid compounds metabolism: 29, 18
- Glycerophospholipid metabolism: 27, 62
- Aminoacyl-tRNA biosynthesis: 24, 28
- Glycolysis / Gluconeogenesis: 24, 37
- Pyruvate metabolism: 20, 31
- Peptidoglycan biosynthesis: 20, 19
- Lysine biosynthesis: 19, 18
- Alanine, aspartate and glutamate metabolism: 19, 23
- Arginine and proline metabolism: 16, 13
- Butanoate metabolism: 15, 17
- Pentose phosphate pathway: 15, 22
- Glycine, serine and threonine metabolism: 14, 13
- Histidine metabolism: 13, 11
- Heterolactic fermentation: 12, 19
- Valine, leucine and isoleucine degradation: 11, 9
- Other amino acid metabolism: 8, 7
- Polyketide sugar unit biosynthesis: 7, 7
- Propanoate metabolism: 7, 4
- Lipoteichoic acid biosynthesis: 6, 17
- Citrate cycle: 6, 12
- Wall teichoic acid biosynthesis: 6, 15
- Valine, leucine and isoleucine biosynthesis: 5, 2
- Glutathione metabolism: 5, 7
- Oxidative phosphorylation: 5, 15
- Molybdenum cofactor biosynthesis: 4, 8
- Benzoate degradation: 3, 2
- Biomass synthesis: 3, 0
- Reactions with no subsystem: 2, 3

Biomass reaction biomass equation LPL specific: 0.1294 capsular polysaccharide linkage unit, LPL specific + 0.000617 DNA, LPL specific + 0.00013 lipoteichoic acid (n=25, LPL specific) + 1e-05 moldybdopterin guanine dinucleotide + 0.1462 peptidoglycan with D-lac as C-terminal residue to form pentadepsipeptide + 0.00243 L. plantarum-specific protein composition for biomass version 6.0 + 0.002784 RNA, LPL specific + 0.01378 ribitol teichoic acid (n=25) with glucose substitutions + 27.2 ATP + 1e-05 Biotin + 1.8e-05 Cardiolipin (LPL specific) + 0.0002 Coenzyme A + 27.2 H2O + 0.000164 1-lysyl-phosphatidyl glycerol (LPL specific) + 0.002 Nicotinamide adenine dinucleotide + 0.000625 Phospatidylglycerol (LPL specific) + 1e-06 Pyridoxal 5-phosphate + 1e-05 5,6,7,8-Tetrahydrofolate + 1e-05 Thiamine diphosphate + 0.0002 Undecaprenyl diphosphate => 27.2 ADP + 27.2 H+ + 27.2 Phosphate

Biomass reaction protein synthesis_LPL belonging to biomass version 6.0: 0.125 L-Alanyl-tRNA(Ala) + 0.04 L-Arginyl-tRNA(Arg) + 0.06 L-Asparaginyl-tRNA(Asn) + 0.06 L-Aspartyl-tRNA(Asp) + 0.306 ATP + 0.011 L-Cysteinyl-tRNA(Cys) + 0.083 L-Glutaminyl-tRNA(Gln) + 0.023 L-Glutamyl-tRNA(Glu) + 0.084 Glycyl-tRNA(Gly) + 2 GTP + 2.306 H2O + 0.017 L-Histidyl-tRNA(His) + 0.043 L-Isoleucyl-tRNA(Ile) + 0.078 L-Leucyl-tRNA(Leu) + 0.066 L-Lysine-tRNA (Lys) + 0.022 L-Methionyl-tRNA (Met) + 0.034 L-Phenylalanyl-tRNA(Phe) + 0.04 L-Prolyl-tRNA(Pro) + 0.056 L-Seryl-tRNA(Ser) + 0.064 L-Threonyl-tRNA(Thr) + 0.006 L-Tryptophanyl-tRNA(Trp) + 0.028 L-Tyrosyl-tRNA(Tyr) + 0.06 L-Valyl-tRNA(Val) => 0.001 L. plantarum-specific protein composition for biomass version 6.0 + 0.306 ADP + 2 GDP + 2.306 H+ + 2.306 Phosphate + 0.125 tRNA(Ala) + 0.04 tRNA(Arg) + 0.06 tRNA(Asn) + 0.06 tRNA(Asp) + 0.011 tRNA(Cys) + 0.106 tRNA (Glu) + 0.084 tRNA(Gly) + 0.017 tRNA(His) + 0.043 tRNA(Ile) + 0.078 tRNA(Leu) + 0.066 tRNA(Lys) + 0.022 tRNA(Met) + 0.034 tRNA(Phe) + 0.04 tRNA(Pro) + 0.056 tRNA(Ser) + 0.064 tRNA(Thr) + 0.006 tRNA(Trp) + 0.028 tRNA(Tyr) + 0.06 tRNA(Val)